Treponema_bryantii_NK4A124_[TrebryNK4A124_FD] (thh32/MiMiC2): 5-aminoimidazole ribonucleotide biosynthesis II
Organism: Treponema bryantii NK4A124
3 reactions and 3 genes.

- H2O + L-Glutamine + PRPP -> H+ + L-Glutamate + PPi + 5-Phosphoribosylamine in the cytosol. 5-phosphoribosylamine:diphosphate phospho-alpha-D-ribosyltransferase (glutamate-amidating) (EC 2.4.2.14), encoded by scaffold00010_22480_20984. KEGG R01072; MetaNetX MNXR100287.
- ATP + Glycine + 5-Phosphoribosylamine -> H+ + ADP + Phosphate + GAR in the cytosol. 5-Phospho-D-ribosylamine:glycine ligase (ADP-forming) (EC 6.3.4.13, 6.3.1.3), encoded by scaffold00011_123563_122253. KEGG R04144; MetaNetX MNXR103139.
- ATP + 5'-Phosphoribosylformylglycinamidine -> H+ + ADP + Phosphate + AIR in the cytosol. 2-(Formamido)-N1-(5-phosphoribosyl)acetamidine cyclo-ligase (ADP-forming) (EC 6.3.3.1), encoded by scaffold00017_46200_45196. MetaNetX MNXR108734.

Genes: scaffold00010_22480_20984, scaffold00011_123563_122253, scaffold00017_46200_45196